A KEGG organism pathway
Organism: Escherichia coli O55:H7 CB9615 (EPEC) (Prokaryotes > Bacteria > Enterobacteria > Escherichia)
Projected from a reference pathway through KEGG orthologs, so not all of it need apply to this organism.

Reaction sequence 1
1) Acetyl-[acyl-carrier protein] + Malonyl-[acyl-carrier protein] => Acetoacetyl-[acp]. Acetyl-[acyl-carrier protein] + Malonyl-[acyl-carrier protein] <=> Acetoacetyl-[acp] + CO2 + Acyl-carrier protein (R04355, EC 2.3.1.179, 2.3.1.41). Catalysed by 3-oxoacyl-[acyl-carrier-protein] synthase I: fabB (G2583_2860), G2583_4192; 3-oxoacyl-[acyl-carrier-protein] synthase II: fabF (G2583_1355), G2583_4195.
2) Acetoacetyl-[acp] <=> (3R)-3-Hydroxybutanoyl-[acyl-carrier protein]. (3R)-3-Hydroxybutanoyl-[acyl-carrier protein] + NADP+ <=> Acetoacetyl-[acp] + NADPH + H+ (R04533, EC 1.1.1.100). Catalysed by 3-oxoacyl-[acyl-carrier protein] reductase: fabG (G2583_1353), G2583_4194.
3) (3R)-3-Hydroxybutanoyl-[acyl-carrier protein] <=> But-2-enoyl-[acyl-carrier protein]. (3R)-3-Hydroxybutanoyl-[acyl-carrier protein] <=> But-2-enoyl-[acyl-carrier protein] + H2O (R04428, EC 4.2.1.59). Catalysed by 3-hydroxyacyl-[acyl-carrier protein] dehydratase / trans-2-decenoyl-[acyl-carrier protein] isomerase: fabA (G2583_1189); 3-hydroxyacyl-[acyl-carrier-protein] dehydratase: fabZ (G2583_0183).
4) But-2-enoyl-[acyl-carrier protein] <=> Butyryl-[acp]. Butyryl-[acp] + NAD+ <=> But-2-enoyl-[acyl-carrier protein] + NADH + H+ (R04429, EC 1.3.1.9). Catalysed by enoyl-[acyl-carrier protein] reductase I: fabI (G2583_1630). Alternatively: Butyryl-[acp] + NADP+ <=> But-2-enoyl-[acyl-carrier protein] + NADPH + H+ (R04430, EC 1.3.1.10). Catalysed by enoyl-[acyl-carrier protein] reductase I: fabI.
5) Butyryl-[acp] + Malonyl-[acyl-carrier protein] => 3-Oxohexanoyl-[acp]. Butyryl-[acp] + Malonyl-[acyl-carrier protein] <=> 3-Oxohexanoyl-[acp] + CO2 + Acyl-carrier protein (R04952, EC 2.3.1.179, 2.3.1.41). Catalysed by 3-oxoacyl-[acyl-carrier-protein] synthase I: fabB, G2583_4192; 3-oxoacyl-[acyl-carrier-protein] synthase II: fabF, G2583_4195.
6) 3-Oxohexanoyl-[acp] <=> (3R)-3-Hydroxyhexanoyl-[acyl-carrier protein]. (3R)-3-Hydroxyhexanoyl-[acyl-carrier protein] + NADP+ <=> 3-Oxohexanoyl-[acp] + NADPH + H+ (R04953, EC 1.1.1.100). Catalysed by 3-oxoacyl-[acyl-carrier protein] reductase: fabG, G2583_4194.
7) (3R)-3-Hydroxyhexanoyl-[acyl-carrier protein] <=> trans-Hex-2-enoyl-[acp]. (3R)-3-Hydroxyhexanoyl-[acyl-carrier protein] <=> trans-Hex-2-enoyl-[acp] + H2O (R04954, EC 4.2.1.59). Catalysed by 3-hydroxyacyl-[acyl-carrier protein] dehydratase / trans-2-decenoyl-[acyl-carrier protein] isomerase: fabA; 3-hydroxyacyl-[acyl-carrier-protein] dehydratase: fabZ.
8) trans-Hex-2-enoyl-[acp] <=> Hexanoyl-[acp]. Hexanoyl-[acp] + NAD+ <=> trans-Hex-2-enoyl-[acp] + NADH + H+ (R04955, EC 1.3.1.9). Catalysed by enoyl-[acyl-carrier protein] reductase I: fabI. Alternatively: Hexanoyl-[acp] + NADP+ <=> trans-Hex-2-enoyl-[acp] + NADPH + H+ (R04956, EC 1.3.1.10). Catalysed by enoyl-[acyl-carrier protein] reductase I: fabI.
9) Hexanoyl-[acp] + Malonyl-[acyl-carrier protein] => 3-Oxooctanoyl-[acp]. Hexanoyl-[acp] + Malonyl-[acyl-carrier protein] <=> 3-Oxooctanoyl-[acp] + CO2 + Acyl-carrier protein (R04957, EC 2.3.1.179, 2.3.1.41). Catalysed by 3-oxoacyl-[acyl-carrier-protein] synthase I: fabB, G2583_4192; 3-oxoacyl-[acyl-carrier-protein] synthase II: fabF, G2583_4195.
10) 3-Oxooctanoyl-[acp] <=> (3R)-3-Hydroxyoctanoyl-[acyl-carrier protein]. (3R)-3-Hydroxyoctanoyl-[acyl-carrier protein] + NADP+ <=> 3-Oxooctanoyl-[acp] + NADPH + H+ (R04536, EC 1.1.1.100). Catalysed by 3-oxoacyl-[acyl-carrier protein] reductase: fabG, G2583_4194.
11) (3R)-3-Hydroxyoctanoyl-[acyl-carrier protein] <=> trans-Oct-2-enoyl-[acp]. (3R)-3-Hydroxyoctanoyl-[acyl-carrier protein] <=> trans-Oct-2-enoyl-[acp] + H2O (R04537, EC 4.2.1.59). Catalysed by 3-hydroxyacyl-[acyl-carrier protein] dehydratase / trans-2-decenoyl-[acyl-carrier protein] isomerase: fabA; 3-hydroxyacyl-[acyl-carrier-protein] dehydratase: fabZ.
12) trans-Oct-2-enoyl-[acp] <=> Octanoyl-[acp]. Octanoyl-[acp] + NAD+ <=> trans-Oct-2-enoyl-[acp] + NADH + H+ (R04958, EC 1.3.1.9). Catalysed by enoyl-[acyl-carrier protein] reductase I: fabI. Alternatively: Octanoyl-[acp] + NADP+ <=> trans-Oct-2-enoyl-[acp] + NADPH + H+ (R04959, EC 1.3.1.10). Catalysed by enoyl-[acyl-carrier protein] reductase I: fabI.
13) Octanoyl-[acp] + Malonyl-[acyl-carrier protein] => 3-Oxodecanoyl-[acp]. Octanoyl-[acp] + Malonyl-[acyl-carrier protein] <=> 3-Oxodecanoyl-[acp] + CO2 + Acyl-carrier protein (R04960, EC 2.3.1.179, 2.3.1.41). Catalysed by 3-oxoacyl-[acyl-carrier-protein] synthase I: fabB, G2583_4192; 3-oxoacyl-[acyl-carrier-protein] synthase II: fabF, G2583_4195.
14) 3-Oxodecanoyl-[acp] <=> (3R)-3-Hydroxydecanoyl-[acyl-carrier protein]. (3R)-3-Hydroxydecanoyl-[acyl-carrier protein] + NADP+ <=> 3-Oxodecanoyl-[acp] + NADPH (R04534, EC 1.1.1.100). Catalysed by 3-oxoacyl-[acyl-carrier protein] reductase: fabG, G2583_4194.
15) (3R)-3-Hydroxydecanoyl-[acyl-carrier protein] <=> trans-Dec-2-enoyl-[acp]. (3R)-3-Hydroxydecanoyl-[acyl-carrier protein] <=> trans-Dec-2-enoyl-[acp] + H2O (R04535, EC 4.2.1.59). Catalysed by 3-hydroxyacyl-[acyl-carrier protein] dehydratase / trans-2-decenoyl-[acyl-carrier protein] isomerase: fabA; 3-hydroxyacyl-[acyl-carrier-protein] dehydratase: fabZ.
16) trans-Dec-2-enoyl-[acp] <=> Decanoyl-[acp]. Decanoyl-[acp] + NAD+ <=> trans-Dec-2-enoyl-[acp] + NADH + H+ (R04961, EC 1.3.1.9). Catalysed by enoyl-[acyl-carrier protein] reductase I: fabI. Alternatively: Decanoyl-[acp] + NADP+ <=> trans-Dec-2-enoyl-[acp] + NADPH + H+ (R04962, EC 1.3.1.10). Catalysed by enoyl-[acyl-carrier protein] reductase I: fabI.
17) Decanoyl-[acp] + Malonyl-[acyl-carrier protein] => 3-Oxododecanoyl-[acp]. Decanoyl-[acp] + Malonyl-[acyl-carrier protein] <=> 3-Oxododecanoyl-[acp] + CO2 + Acyl-carrier protein (R04963, EC 2.3.1.179, 2.3.1.41). Catalysed by 3-oxoacyl-[acyl-carrier-protein] synthase I: fabB, G2583_4192; 3-oxoacyl-[acyl-carrier-protein] synthase II: fabF, G2583_4195.
18) 3-Oxododecanoyl-[acp] <=> (3R)-3-Hydroxydodecanoyl-[acyl-carrier protein]. (3R)-3-Hydroxydodecanoyl-[acyl-carrier protein] + NADP+ <=> 3-Oxododecanoyl-[acp] + NADPH + H+ (R04964, EC 1.1.1.100). Catalysed by 3-oxoacyl-[acyl-carrier protein] reductase: fabG, G2583_4194.
19) (3R)-3-Hydroxydodecanoyl-[acyl-carrier protein] <=> trans-Dodec-2-enoyl-[acp]. (3R)-3-Hydroxydodecanoyl-[acyl-carrier protein] <=> trans-Dodec-2-enoyl-[acp] + H2O (R04965, EC 4.2.1.59). Catalysed by 3-hydroxyacyl-[acyl-carrier protein] dehydratase / trans-2-decenoyl-[acyl-carrier protein] isomerase: fabA; 3-hydroxyacyl-[acyl-carrier-protein] dehydratase: fabZ.
20) trans-Dodec-2-enoyl-[acp] <=> Dodecanoyl-[acyl-carrier protein]. Dodecanoyl-[acyl-carrier protein] + NAD+ <=> trans-Dodec-2-enoyl-[acp] + NADH + H+ (R04724, EC 1.3.1.9). Catalysed by enoyl-[acyl-carrier protein] reductase I: fabI. Alternatively: Dodecanoyl-[acyl-carrier protein] + NADP+ <=> trans-Dodec-2-enoyl-[acp] + NADPH + H+ (R04725, EC 1.3.1.10). Catalysed by enoyl-[acyl-carrier protein] reductase I: fabI.
21) Dodecanoyl-[acyl-carrier protein] + Malonyl-[acyl-carrier protein] => 3-Oxotetradecanoyl-[acp]. Dodecanoyl-[acyl-carrier protein] + Malonyl-[acyl-carrier protein] <=> 3-Oxotetradecanoyl-[acp] + CO2 + Acyl-carrier protein (R04726, EC 2.3.1.179, 2.3.1.41). Catalysed by 3-oxoacyl-[acyl-carrier-protein] synthase I: fabB, G2583_4192; 3-oxoacyl-[acyl-carrier-protein] synthase II: fabF, G2583_4195.
22) 3-Oxotetradecanoyl-[acp] <=> (3R)-3-Hydroxytetradecanoyl-[acyl-carrier protein]. (3R)-3-Hydroxytetradecanoyl-[acyl-carrier protein] + NADP+ <=> 3-Oxotetradecanoyl-[acp] + NADPH + H+ (R04566, EC 1.1.1.100). Catalysed by 3-oxoacyl-[acyl-carrier protein] reductase: fabG, G2583_4194.
23) (3R)-3-Hydroxytetradecanoyl-[acyl-carrier protein] <=> trans-Tetradec-2-enoyl-[acp]. (3R)-3-Hydroxytetradecanoyl-[acyl-carrier protein] <=> trans-Tetradec-2-enoyl-[acp] + H2O (R04568, EC 4.2.1.59). Catalysed by 3-hydroxyacyl-[acyl-carrier protein] dehydratase / trans-2-decenoyl-[acyl-carrier protein] isomerase: fabA; 3-hydroxyacyl-[acyl-carrier-protein] dehydratase: fabZ.
24) trans-Tetradec-2-enoyl-[acp] <=> Tetradecanoyl-[acp]. Tetradecanoyl-[acp] + NAD+ <=> trans-Tetradec-2-enoyl-[acp] + NADH + H+ (R04966, EC 1.3.1.9). Catalysed by enoyl-[acyl-carrier protein] reductase I: fabI. Alternatively: Tetradecanoyl-[acp] + NADP+ <=> trans-Tetradec-2-enoyl-[acp] + NADPH + H+ (R04967, EC 1.3.1.10). Catalysed by enoyl-[acyl-carrier protein] reductase I: fabI.
25) Tetradecanoyl-[acp] + Malonyl-[acyl-carrier protein] => 3-Oxohexadecanoyl-[acp]. Tetradecanoyl-[acp] + Malonyl-[acyl-carrier protein] <=> 3-Oxohexadecanoyl-[acp] + CO2 + Acyl-carrier protein (R04968, EC 2.3.1.179, 2.3.1.41). Catalysed by 3-oxoacyl-[acyl-carrier-protein] synthase I: fabB, G2583_4192; 3-oxoacyl-[acyl-carrier-protein] synthase II: fabF, G2583_4195.
26) 3-Oxohexadecanoyl-[acp] <=> (3R)-3-Hydroxypalmitoyl-[acyl-carrier protein]. (3R)-3-Hydroxypalmitoyl-[acyl-carrier protein] + NADP+ <=> 3-Oxohexadecanoyl-[acp] + NADPH + H+ (R04543, EC 1.1.1.100). Catalysed by 3-oxoacyl-[acyl-carrier protein] reductase: fabG, G2583_4194.
27) (3R)-3-Hydroxypalmitoyl-[acyl-carrier protein] <=> trans-Hexadec-2-enoyl-[acp]. (3R)-3-Hydroxypalmitoyl-[acyl-carrier protein] <=> trans-Hexadec-2-enoyl-[acp] + H2O (R04544, EC 4.2.1.59). Catalysed by 3-hydroxyacyl-[acyl-carrier protein] dehydratase / trans-2-decenoyl-[acyl-carrier protein] isomerase: fabA; 3-hydroxyacyl-[acyl-carrier-protein] dehydratase: fabZ.
28) trans-Hexadec-2-enoyl-[acp] <=> Hexadecanoyl-[acp]. Hexadecanoyl-[acp] + NAD+ <=> trans-Hexadec-2-enoyl-[acp] + NADH + H+ (R04969, EC 1.3.1.9). Catalysed by enoyl-[acyl-carrier protein] reductase I: fabI. Alternatively: Hexadecanoyl-[acp] + NADP+ <=> trans-Hexadec-2-enoyl-[acp] + NADPH + H+ (R04970, EC 1.3.1.10). Catalysed by enoyl-[acyl-carrier protein] reductase I: fabI.

Reaction sequence 2 (genes listed for only part of it)
1) Acetyl-CoA <=> Malonyl-CoA. ATP + Acetyl-CoA + HCO3- <=> ADP + Orthophosphate + Malonyl-CoA (R00742, EC 6.4.1.2). Catalysed by acetyl-CoA carboxylase, biotin carboxylase subunit: accC (G2583_3975); acetyl-CoA carboxylase carboxyl transferase subunit alpha: accA (G2583_0188); acetyl-CoA carboxylase carboxyl transferase subunit beta: accD (G2583_2853); acetyl-CoA carboxylase biotin carboxyl carrier protein: accB (G2583_3974).
2) Malonyl-CoA => Malonyl-[acyl-carrier protein]. Malonyl-CoA + Acyl-carrier protein <=> CoA + Malonyl-[acyl-carrier protein] (R01626, EC 2.3.1.39). Catalysed by [acyl-carrier-protein] S-malonyltransferase: G2583_1288, fabD (G2583_1352).
3) From the substrate of step 1: Acetyl-CoA => Acetyl-[acyl-carrier protein]. Reaction R01624. No gene is listed for this step.
4) Acetyl-[acyl-carrier protein] + Malonyl-[acyl-carrier protein] => Acetoacetyl-[acp]. Reaction R04355 (fabB, G2583_4192, fabF, G2583_4195), as in step 1 of reaction sequence 1.
  Alternative to steps 3-4: Acetyl-CoA + Malonyl-[acyl-carrier protein] => Acetoacetyl-[acp]. Acetyl-CoA + Malonyl-[acyl-carrier protein] <=> Acetoacetyl-[acp] + CoA + CO2 (R10707, EC 2.3.1.180). Catalysed by 3-oxoacyl-[acyl-carrier-protein] synthase III: fabH (G2583_1351).

Further reactions
  Hexadecanoic acid => Palmitoyl-CoA. ATP + Hexadecanoic acid + CoA <=> AMP + Palmitoyl-CoA + Diphosphate (R01280, EC 6.2.1.3). Catalysed by long-chain-fatty-acid---CoA ligase: fadD (G2583_2253).
  Acyl-[acyl-carrier protein] + Malonyl-[acyl-carrier protein] => 3-Oxoacyl-[acyl-carrier protein]. Acyl-[acyl-carrier protein] + Malonyl-[acyl-carrier protein] <=> 3-Oxoacyl-[acyl-carrier protein] + CO2 + Acyl-carrier protein (R02768, EC 2.3.1.179, 2.3.1.41). Catalysed by 3-oxoacyl-[acyl-carrier-protein] synthase I: fabB, G2583_4192; 3-oxoacyl-[acyl-carrier-protein] synthase II: fabF, G2583_4195.
  3-Oxoacyl-[acyl-carrier protein] <=> (3R)-3-Hydroxyacyl-[acyl-carrier protein]. (3R)-3-Hydroxyacyl-[acyl-carrier protein] + NADP+ <=> 3-Oxoacyl-[acyl-carrier protein] + NADPH + H+ (R02767, EC 1.1.1.100). Catalysed by 3-oxoacyl-[acyl-carrier protein] reductase: fabG, G2583_4194.
  (3R)-3-Hydroxyacyl-[acyl-carrier protein] <=> trans-2,3-Dehydroacyl-[acyl-carrier protein]. (3R)-3-Hydroxyacyl-[acyl-carrier protein] <=> trans-2,3-Dehydroacyl-[acyl-carrier protein] + H2O (R10208, EC 4.2.1.59). Catalysed by 3-hydroxyacyl-[acyl-carrier protein] dehydratase / trans-2-decenoyl-[acyl-carrier protein] isomerase: fabA; 3-hydroxyacyl-[acyl-carrier-protein] dehydratase: fabZ.
  trans-2,3-Dehydroacyl-[acyl-carrier protein] <=> Acyl-[acyl-carrier protein]. Acyl-[acyl-carrier protein] + NAD+ <=> trans-2,3-Dehydroacyl-[acyl-carrier protein] + NADH + H+ (R01403, EC 1.3.1.9). Catalysed by enoyl-[acyl-carrier protein] reductase I: fabI.
  trans-2,3-Dehydroacyl-[acyl-carrier protein] <=> Acyl-[acyl-carrier protein]. Acyl-[acyl-carrier protein] + NADP+ <=> trans-2,3-Dehydroacyl-[acyl-carrier protein] + NADPH + H+ (R01404, EC 1.3.1.10). Catalysed by enoyl-[acyl-carrier protein] reductase I: fabI.
  Hexadecanoyl-[acp] + Malonyl-[acyl-carrier protein] => 3-Oxostearoyl-[acp]. Hexadecanoyl-[acp] + Malonyl-[acyl-carrier protein] <=> 3-Oxostearoyl-[acp] + Acyl-carrier protein + CO2 (R07762, EC 2.3.1.179, 2.3.1.41). Catalysed by 3-oxoacyl-[acyl-carrier-protein] synthase I: fabB, G2583_4192; 3-oxoacyl-[acyl-carrier-protein] synthase II: fabF, G2583_4195.
  3-Oxostearoyl-[acp] <=> (3R)-3-Hydroxyoctadecanoyl-[acyl-carrier protein]. 3-Oxostearoyl-[acp] + NADPH + H+ <=> (3R)-3-Hydroxyoctadecanoyl-[acyl-carrier protein] + NADP+ (R07763, EC 1.1.1.100). Catalysed by 3-oxoacyl-[acyl-carrier protein] reductase: fabG, G2583_4194.
  (3R)-3-Hydroxyoctadecanoyl-[acyl-carrier protein] <=> (2E)-Octadecenoyl-[acp]. (3R)-3-Hydroxyoctadecanoyl-[acyl-carrier protein] <=> (2E)-Octadecenoyl-[acp] + H2O (R07764, EC 2.3.1.-, 4.2.1.-). Catalysed by 3-hydroxyacyl-[acyl-carrier-protein] dehydratase: fabZ.
  (2E)-Octadecenoyl-[acp] <=> Octadecanoyl-[acyl-carrier protein]. (2E)-Octadecenoyl-[acp] + NADH + H+ <=> Octadecanoyl-[acyl-carrier protein] + NAD+ (R07765, EC 1.3.1.9). Catalysed by enoyl-[acyl-carrier protein] reductase I: fabI.
  trans-Dec-2-enoyl-[acp] <=> cis-Dec-3-enoyl-[acp] (R07639, EC 5.3.3.14). Catalysed by 3-hydroxyacyl-[acyl-carrier protein] dehydratase / trans-2-decenoyl-[acyl-carrier protein] isomerase: fabA.
  Long-chain fatty acid => Long-chain acyl-CoA. ATP + Long-chain fatty acid + CoA <=> AMP + Diphosphate + Long-chain acyl-CoA (R00390, EC 6.2.1.3). Catalysed by long-chain-fatty-acid---CoA ligase: fadD.

Other genes on the map
  G2583_1278: Putative acyl-carrier protein [K02078]
  acpP (G2583_1354): Acyl carrier protein [K02078]
  G2583_3703: Phosphopantetheine-binding protein [K02078]
  G2583_4182: Acyl carrier protein [K02078]
  acyl (G2583_4183): acyl carrier protein [K02078]

The pathway described above: Fatty acid biosynthesis - Escherichia coli O55:H7 CB9615 (EPEC)
KEGG pathway eok00061
Class: Metabolism > Lipid metabolism

Modules complete in this genome
  beta-Oxidation, acyl-CoA synthesis (M00086)
  Fatty acid biosynthesis, initiation (M00082)
  Fatty acid biosynthesis, elongation (M00083)
